CG (cumbof/muODE): thymine degradation
Organism: an organism or community that the file does not name
11 reactions and 5 genes.

1. 5,6-Dihydrouracil:NADP+ oxidoreductase, EC 1.3.1.2
   NADP + Hydrouracil ⇌ H+ + NADPH + Uracil  (cytosol)
   Genes: CP102272_1_3076

2. 5,6-Dihydrothymine:NADP+ oxidoreductase, EC 1.3.1.2
   NADP + Dihydrothymine ⇌ H+ + NADPH + Thymine  (cytosol)
   Genes: CP102272_1_3076

3. 5,6-Dihydrouracil amidohydrolase, EC 3.5.2.2
   H2O + Hydrouracil → H+ + 3-Ureidopropanoate  (cytosol)
   Genes: CP102272_1_1656 or CP102272_1_3588 or CP102272_1_5026

4. N-Carbamoyl-beta-alanine amidohydrolase, EC 3.5.1.6
   H2O + 2 H+ + 3-Ureidopropanoate → CO2 + NH3 + beta-Alanine  (cytosol)
   Genes: CP102272_1_3112

5. 5,6-Dihydrothymine amidohydrolase, EC 3.5.2.2
   H2O + Dihydrothymine ⇌ H+ + 3-Ureidoisobutyrate  (cytosol)
   Genes: CP102272_1_1656 or CP102272_1_3588 or CP102272_1_5026

6. 3-Ureidoisobutyrate amidohydrolase, EC 3.5.1.6
   H2O + 2 H+ + 3-Ureidoisobutyrate → CO2 + NH3 + 3-Aminoisobutanoate  (cytosol)
   Genes: CP102272_1_3112

7. 3-Ureidoisobutyrate amidohydrolase, EC 3.5.1.6
   H2O + 2 H+ + 3-Ureidoisobutyrate → CO2 + NH3 + D-3-Amino-isobutanoate  (cytosol)
   Genes: CP102272_1_3112

8. 3-Ureidoisobutyrate amidohydrolase, EC 3.5.1.6
   H2O + 2 H+ + 3-Ureidoisobutyrate → CO2 + NH3 + L-3-Amino-isobutyrate  (cytosol)
   Genes: CP102272_1_3112

9. 5,6-dihydro-5-fluorouracil:NADP+ 5-oxidoreductase, EC 1.3.1.2
   H+ + NADPH + 5-FU ⇌ NADP + 5-Fluorodihydrouracil  (cytosol)
   Genes: CP102272_1_3076

10. 5,6-dihydro-5-fluorouracil amidohydrolase, EC 3.5.2.2
   H2O + 5-Fluorodihydrouracil ⇌ H+ + 2-Fluoro-3-ureidopropionic acid  (cytosol)
   Genes: CP102272_1_1656 or CP102272_1_3588 or CP102272_1_5026

11. alpha-fluoro-beta-ureidopropionic acid amidohydrolase, EC 3.5.1.6
   H2O + 2 H+ + 2-Fluoro-3-ureidopropionic acid → CO2 + NH3 + alpha-Fluoro-beta-alanine  (cytosol)
   Genes: CP102272_1_3112

Genes: CP102272_1_3112, CP102272_1_3076, CP102272_1_1656, CP102272_1_3588, CP102272_1_5026